filtered-Reactions.tbl (DriesClose/Validation-PaRMMoSaHN): N-acetyl-D-galactosamine degradation
Organism: an organism or community that the file does not name
3 reactions and 2 genes.

reaction | equation | compartment | EC | gene rule | PMID
D-tagatose 1,6-bisphosphate D-glyceraldehyde-3-phosphate-lyase (glycerone-phosphate-forming) | D-Tagatose 1,6-biphosphate <-> Glycerone-phosphate + Glyceraldehyde3-phosphate | cytosol | 4.1.2.40 | NOEMGP_14735 | -
N-Acetyl-D-glucosamine-6-phosphate amidohydrolase | H2O + N-Acetyl-D-glucosamine 6-phosphate -> Acetate + D-Glucosamine phosphate | cytosol | 3.5.1.25, 3.5.1.80 | NOEMGP_12120 | -
N-Acetyl-D-galactosamine 6-phosphate amidohydrolase | H2O + N-Acetyl-D-galactosamine 6-phosphate <-> Acetate + D-Galactosamine 6-phosphate | cytosol | 3.5.1.25, 3.5.1.80 | NOEMGP_12120 | -

Genes: NOEMGP_14735, NOEMGP_12120